Other Amino Acid Metabolism in an organism that the file does not name
Subsystem of Published model iVM679, a genome-scale metabolic model of an organism that the file does not name. It holds 1 reaction.
The model file names no subsystems; reactions are grouped by the subsystem or pathway that their identifiers have in BiGG, VMH, KEGG or MetaCyc, so a group may be only a fragment of its pathway.

- ad + h2o → ac + nh4 in the cytoplasm. amidase (EC 3.5.1.4), no gene assigned.